One subsystem of A3R16 (sirno/niche_expansion_data), a genome-scale metabolic model of an organism or community that the file does not name: 189 reactions and 86 genes (part 2 of 2).
The model file names no subsystems; reactions are grouped by the subsystem or pathway that their identifiers have in BiGG, VMH, KEGG or MetaCyc, so a group may be only a fragment of its pathway.

108. Phosphatidate transport via ABC system (n-C16:1, periplasm)
   ATP [cytosol] + H2O [cytosol] + 1,2-dihexadec-9-enoyl-sn-glycerol 3-phosphate [cytosol] -> ADP [cytosol] + H+ [cytosol] + Phosphate [cytosol] + 1,2-dihexadec-9-enoyl-sn-glycerol 3-phosphate [periplasm]
   Genes: SEED_fig_6666666_304718_peg_1531 or SEED_fig_6666666_304718_peg_3500

109. Phosphatidate transport via ABC system (n-C18:0, periplasm)
   ATP [cytosol] + H2O [cytosol] + 1,2-dioctadecanoyl-sn-glycerol 3-phosphate [cytosol] -> ADP [cytosol] + H+ [cytosol] + Phosphate [cytosol] + 1,2-dioctadecanoyl-sn-glycerol 3-phosphate [periplasm]
   Genes: SEED_fig_6666666_304718_peg_1531 or SEED_fig_6666666_304718_peg_3500

110. Phosphatidate transport via ABC system (n-C18:1, periplasm)
   ATP [cytosol] + H2O [cytosol] + 1,2-dioctadec-11-enoyl-sn-glycerol 3-phosphate [cytosol] -> ADP [cytosol] + H+ [cytosol] + Phosphate [cytosol] + 1,2-dioctadec-11-enoyl-sn-glycerol 3-phosphate [periplasm]
   Genes: SEED_fig_6666666_304718_peg_1531 or SEED_fig_6666666_304718_peg_3500

111. Phosphatidylethanolamine transport via ABC system (n-C12:0, periplasm)
   ATP [cytosol] + H2O [cytosol] + Phosphatidylethanolamine (didodecanoyl, n-C12:0) [cytosol] -> ADP [cytosol] + H+ [cytosol] + Phosphate [cytosol] + Phosphatidylethanolamine (didodecanoyl, n-C12:0) [periplasm]
   Genes: SEED_fig_6666666_304718_peg_1531 or SEED_fig_6666666_304718_peg_2702 or SEED_fig_6666666_304718_peg_3500

112. Phosphatidylethanolamine transport via ABC system (n-C14:0, periplasm)
   ATP [cytosol] + H2O [cytosol] + Phosphatidylethanolamine (ditetradecanoyl, n-C14:0) [cytosol] -> ADP [cytosol] + H+ [cytosol] + Phosphate [cytosol] + Phosphatidylethanolamine (ditetradecanoyl, n-C14:0) [periplasm]
   Genes: SEED_fig_6666666_304718_peg_1531 or SEED_fig_6666666_304718_peg_3500

113. Phosphatidylethanolamine transport via ABC system (n-C14:1, periplasm)
   ATP [cytosol] + H2O [cytosol] + Phosphatidylethanolamine (ditetradec-7-enoyl, n-C14:1) [cytosol] -> ADP [cytosol] + H+ [cytosol] + Phosphate [cytosol] + Phosphatidylethanolamine (ditetradec-7-enoyl, n-C14:1) [periplasm]
   Genes: SEED_fig_6666666_304718_peg_1531 or SEED_fig_6666666_304718_peg_3500

114. Phosphatidylethanolamine transport via ABC system (n-C16:0, periplasm)
   ATP [cytosol] + H2O [cytosol] + Phosphatidylethanolamine (dihexadecanoyl, n-C16:0) [cytosol] -> ADP [cytosol] + H+ [cytosol] + Phosphate [cytosol] + Phosphatidylethanolamine (dihexadecanoyl, n-C16:0) [periplasm]
   Genes: SEED_fig_6666666_304718_peg_1531 or SEED_fig_6666666_304718_peg_2702 or SEED_fig_6666666_304718_peg_3500

115. Phosphatidylethanolamine transport via ABC system (n-C16:1, periplasm)
   ATP [cytosol] + H2O [cytosol] + Phosphatidylethanolamine (dihexadec-9enoyl, n-C16:1) [cytosol] -> ADP [cytosol] + H+ [cytosol] + Phosphate [cytosol] + Phosphatidylethanolamine (dihexadec-9enoyl, n-C16:1) [periplasm]
   Genes: SEED_fig_6666666_304718_peg_1531 or SEED_fig_6666666_304718_peg_2702 or SEED_fig_6666666_304718_peg_3500

116. Phosphatidylethanolamine transport via ABC system (n-C18:0, periplasm)
   ATP [cytosol] + H2O [cytosol] + Phosphatidylethanolamine (dioctadecanoyl, n-C18:0) [cytosol] -> ADP [cytosol] + H+ [cytosol] + Phosphate [cytosol] + Phosphatidylethanolamine (dioctadecanoyl, n-C18:0) [periplasm]
   Genes: SEED_fig_6666666_304718_peg_1531 or SEED_fig_6666666_304718_peg_2702 or SEED_fig_6666666_304718_peg_3500

117. Phosphatidylethanolamine transport via ABC system (n-C18:1, periplasm)
   ATP [cytosol] + H2O [cytosol] + Phosphatidylethanolamine (dioctadec-11-enoyl, n-C18:1) [cytosol] -> ADP [cytosol] + H+ [cytosol] + Phosphate [cytosol] + Phosphatidylethanolamine (dioctadec-11-enoyl, n-C18:1) [periplasm]
   Genes: SEED_fig_6666666_304718_peg_1531 or SEED_fig_6666666_304718_peg_2702 or SEED_fig_6666666_304718_peg_3500

118. Phosphatidylglycerol transport via ABC system (n-C12:0, periplasm)
   ATP [cytosol] + H2O [cytosol] + Phosphatidylglycerol (didodecanoyl, n-C12:0) [cytosol] -> ADP [cytosol] + H+ [cytosol] + Phosphate [cytosol] + Phosphatidylglycerol (didodecanoyl, n-C12:0) [periplasm]
   Genes: SEED_fig_6666666_304718_peg_1531 or SEED_fig_6666666_304718_peg_3500

119. Phosphatidylglycerol transport via ABC system (n-C14:0, periplasm)
   ATP [cytosol] + H2O [cytosol] + Phosphatidylglycerol (ditetradecanoyl, n-C14:0) [cytosol] -> ADP [cytosol] + H+ [cytosol] + Phosphate [cytosol] + Phosphatidylglycerol (ditetradecanoyl, n-C14:0) [periplasm]
   Genes: SEED_fig_6666666_304718_peg_1531 or SEED_fig_6666666_304718_peg_3500

120. Phosphatidylglycerol transport via ABC system (n-C14:1, periplasm)
   ATP [cytosol] + H2O [cytosol] + Phosphatidylglycerol (ditetradec-7-enoyl, n-C14:1) [cytosol] -> ADP [cytosol] + H+ [cytosol] + Phosphate [cytosol] + Phosphatidylglycerol (ditetradec-7-enoyl, n-C14:1) [periplasm]
   Genes: SEED_fig_6666666_304718_peg_1531 or SEED_fig_6666666_304718_peg_3500

121. Phosphatidylglycerol transport via ABC system (n-C16:0, periplasm)
   ATP [cytosol] + H2O [cytosol] + Phosphatidylglycerol (dihexadecanoyl, n-C16:0) [cytosol] -> ADP [cytosol] + H+ [cytosol] + Phosphate [cytosol] + Phosphatidylglycerol (dihexadecanoyl, n-C16:0) [periplasm]
   Genes: SEED_fig_6666666_304718_peg_1531 or SEED_fig_6666666_304718_peg_3500

122. Phosphatidylglycerol transport via ABC system (n-C16:1, periplasm)
   ATP [cytosol] + H2O [cytosol] + Phosphatidylglycerol (dihexadec-9-enoyl, n-C16:1) [cytosol] -> ADP [cytosol] + H+ [cytosol] + Phosphate [cytosol] + Phosphatidylglycerol (dihexadec-9-enoyl, n-C16:1) [periplasm]
   Genes: SEED_fig_6666666_304718_peg_1531 or SEED_fig_6666666_304718_peg_3500

123. Phosphatidylglycerol transport via ABC system (n-C18:0, periplasm)
   ATP [cytosol] + H2O [cytosol] + Phosphatidylglycerol (dioctadecanoyl, n-C18:0) [cytosol] -> ADP [cytosol] + H+ [cytosol] + Phosphate [cytosol] + Phosphatidylglycerol (dioctadecanoyl, n-C18:0) [periplasm]
   Genes: SEED_fig_6666666_304718_peg_1531 or SEED_fig_6666666_304718_peg_3500

124. Phosphatidylglycerol transport via ABC system (n-C18:1, periplasm)
   ATP [cytosol] + H2O [cytosol] + Phosphatidylglycerol (dioctadec-11-enoyl, n-C18:1) [cytosol] -> ADP [cytosol] + H+ [cytosol] + Phosphate [cytosol] + Phosphatidylglycerol (dioctadec-11-enoyl, n-C18:1) [periplasm]
   Genes: SEED_fig_6666666_304718_peg_1531 or SEED_fig_6666666_304718_peg_3500

125. Phosphatidylglycerophosphate transport via ABC system (n-C12:0, periplasm)
   ATP [cytosol] + H2O [cytosol] + Phosphatidylglycerophosphate (didodecanoyl, n-C12:0) [cytosol] -> ADP [cytosol] + H+ [cytosol] + Phosphate [cytosol] + Phosphatidylglycerophosphate (didodecanoyl, n-C12:0) [periplasm]
   Genes: SEED_fig_6666666_304718_peg_1531 or SEED_fig_6666666_304718_peg_2702 or SEED_fig_6666666_304718_peg_3500

126. Phosphatidylglycerophosphate transport via ABC system (n-C14:0, periplasm)
   ATP [cytosol] + H2O [cytosol] + Phosphatidylglycerophosphate (ditetradecanoyl, n-C14:0) [cytosol] -> ADP [cytosol] + H+ [cytosol] + Phosphate [cytosol] + Phosphatidylglycerophosphate (ditetradecanoyl, n-C14:0) [periplasm]
   Genes: SEED_fig_6666666_304718_peg_1531 or SEED_fig_6666666_304718_peg_3500

127. Phosphatidylglycerophosphate transport via ABC system (n-C14:1, periplasm)
   ATP [cytosol] + H2O [cytosol] + Phosphatidylglycerophosphate (ditetradec-7-enoyl, n-C14:1) [cytosol] -> ADP [cytosol] + H+ [cytosol] + Phosphate [cytosol] + Phosphatidylglycerophosphate (ditetradec-7-enoyl, n-C14:1) [periplasm]
   Genes: SEED_fig_6666666_304718_peg_1531 or SEED_fig_6666666_304718_peg_3500

128. Phosphatidylglycerophosphate transport via ABC system (n-C16:0, periplasm)
   ATP [cytosol] + H2O [cytosol] + Phosphatidylglycerophosphate (dihexadecanoyl, n-C16:0) [cytosol] -> ADP [cytosol] + H+ [cytosol] + Phosphate [cytosol] + Phosphatidylglycerophosphate (dihexadecanoyl, n-C16:0) [periplasm]
   Genes: SEED_fig_6666666_304718_peg_1531 or SEED_fig_6666666_304718_peg_2702 or SEED_fig_6666666_304718_peg_3500

129. Phosphatidylglycerophosphate transport via ABC system (n-C16:1, periplasm)
   ATP [cytosol] + H2O [cytosol] + Phosphatidylglycerophosphate (dihexadec-9-enoyl, n-C16:1) [cytosol] -> ADP [cytosol] + H+ [cytosol] + Phosphate [cytosol] + Phosphatidylglycerophosphate (dihexadec-9-enoyl, n-C16:1) [periplasm]
   Genes: SEED_fig_6666666_304718_peg_1531 or SEED_fig_6666666_304718_peg_2702 or SEED_fig_6666666_304718_peg_3500

130. Phosphatidylglycerophosphate transport via ABC system (n-C18:0, periplasm)
   ATP [cytosol] + H2O [cytosol] + Phosphatidylglycerophosphate (dioctadecanoyl, n-C18:0) [cytosol] -> ADP [cytosol] + H+ [cytosol] + Phosphate [cytosol] + Phosphatidylglycerophosphate (dioctadecanoyl, n-C18:0) [periplasm]
   Genes: SEED_fig_6666666_304718_peg_1531 or SEED_fig_6666666_304718_peg_2702 or SEED_fig_6666666_304718_peg_3500

131. Phosphatidylglycerophosphate transport via ABC system (n-C18:1, periplasm)
   ATP [cytosol] + H2O [cytosol] + Phosphatidylglycerophosphate (dioctadec-11-enoyl, n-C18:1) [cytosol] -> ADP [cytosol] + H+ [cytosol] + Phosphate [cytosol] + Phosphatidylglycerophosphate (dioctadec-11-enoyl, n-C18:1) [periplasm]
   Genes: SEED_fig_6666666_304718_peg_1531 or SEED_fig_6666666_304718_peg_2702 or SEED_fig_6666666_304718_peg_3500

132. Protoheme transport via ABC system (periplasm), EC 3.6.3.41
   ATP [cytosol] + H2O [cytosol] + Protoheme [cytosol] -> ADP [cytosol] + H+ [cytosol] + Phosphate [cytosol] + Protoheme [periplasm]
   Genes: (SEED_fig_6666666_304718_peg_1794 and SEED_fig_6666666_304718_peg_1796) or (SEED_fig_6666666_304718_peg_1795 and SEED_fig_6666666_304718_peg_1796) or (SEED_fig_6666666_304718_peg_1794 and SEED_fig_6666666_304718_peg_1795 and SEED_fig_6666666_304718_peg_1796) or (SEED_fig_6666666_304718_peg_1794 and SEED_fig_6666666_304718_peg_1796 and SEED_fig_6666666_304718_peg_1798) or (SEED_fig_6666666_304718_peg_1794 and SEED_fig_6666666_304718_peg_1797 and SEED_fig_6666666_304718_peg_1798) or (SEED_fig_6666666_304718_peg_4423 and SEED_fig_6666666_304718_peg_4424 and SEED_fig_6666666_304718_peg_4425) or (SEED_fig_6666666_304718_peg_1794 and SEED_fig_6666666_304718_peg_1796 and SEED_fig_6666666_304718_peg_1797 and SEED_fig_6666666_304718_peg_1798)

133. Phosphate transport in via three Na+ symporter (periplasm)
   3 Sodium [periplasm] + Phosphate [periplasm] -> 3 Sodium [cytosol] + Phosphate [cytosol]
   Genes: SEED_fig_6666666_304718_peg_1070

134. Inorganic diphosphatase (one proton translocation) (periplasm), EC 3.6.1.1
   H2O [cytosol] + Diphosphate [cytosol] -> 2 Phosphate [cytosol] + H+ [periplasm]
   Genes: SEED_fig_6666666_304718_peg_3096

135. H+/Propionate symporter (periplasm)
   H+ [periplasm] + Propionate (n-C3:0) [periplasm] -> H+ [cytosol] + Propionate (n-C3:0) [cytosol]
   Genes: SEED_fig_6666666_304718_peg_2617

136. Na+/Propionate symporter (periplasm)
   Sodium [periplasm] + Propionate (n-C3:0) [periplasm] -> Sodium [cytosol] + Propionate (n-C3:0) [cytosol]
   Genes: SEED_fig_6666666_304718_peg_2617 or SEED_fig_6666666_304718_peg_3691

137. 3-phenylpropionate transport via proton symport, reversible (periplasm)
   H+ [periplasm] + Phenylpropanoate [periplasm] <-> H+ [cytosol] + Phenylpropanoate [cytosol]
   Genes: SEED_fig_6666666_304718_peg_4680

138. L-proline transport via ABC system (periplasm)
   ATP [cytosol] + H2O [cytosol] + L-Proline [periplasm] -> ADP [cytosol] + H+ [cytosol] + Phosphate [cytosol] + L-Proline [cytosol]
   Genes: SEED_fig_6666666_304718_peg_1316 or SEED_fig_6666666_304718_peg_2074

139. L-proline reversible transport via proton symport (periplasm)
   H+ [periplasm] + L-Proline [periplasm] <-> H+ [cytosol] + L-Proline [cytosol]

140. L-Prolinylglycine (Pro-Gly) transport via ABC system (periplasm)
   ATP [cytosol] + H2O [cytosol] + L-Prolinylglycine [periplasm] -> ADP [cytosol] + H+ [cytosol] + Phosphate [cytosol] + L-Prolinylglycine [cytosol]
   Genes: (SEED_fig_6666666_304718_peg_4611 and SEED_fig_6666666_304718_peg_4614 and SEED_fig_6666666_304718_peg_4615) or (SEED_fig_6666666_304718_peg_4611 and SEED_fig_6666666_304718_peg_4613 and SEED_fig_6666666_304718_peg_4614 and SEED_fig_6666666_304718_peg_4615)

141. Na+/Proline-L symporter (periplasm)
   Sodium [periplasm] + L-Proline [periplasm] -> Sodium [cytosol] + L-Proline [cytosol]
   Genes: SEED_fig_6666666_304718_peg_3691

142. Putrescine transport via ABC system (periplasm), EC 3.6.3.31
   ATP [cytosol] + H2O [cytosol] + Putrescine [periplasm] -> ADP [cytosol] + H+ [cytosol] + Phosphate [cytosol] + Putrescine [cytosol]
   Genes: SEED_fig_6666666_304718_peg_2165 or (SEED_fig_6666666_304718_peg_2165 and SEED_fig_6666666_304718_peg_2791)

143. P XYLtpp
   P-methyltoluene [periplasm] <-> P-methyltoluene [cytosol]

144. Pyruvate transport via sodium symport
   Sodium [periplasm] + Pyruvate [periplasm] -> Sodium [cytosol] + Pyruvate [cytosol]
   Genes: SEED_fig_6666666_304718_peg_2617

145. D-ribose transport via ABC system (periplasm), EC 3.6.3.17
   ATP [cytosol] + H2O [cytosol] + D-Ribose [periplasm] -> ADP [cytosol] + H+ [cytosol] + Phosphate [cytosol] + D-Ribose [cytosol]
   Genes: SEED_fig_6666666_304718_peg_2942 or SEED_fig_6666666_304718_peg_4326 or SEED_fig_6666666_304718_peg_645

146. Salmochelin S4 transport via ABC system periplasm
   ATP [cytosol] + H2O [cytosol] + Salmochelin-S4 [cytosol] -> ADP [cytosol] + H+ [cytosol] + Phosphate [cytosol] + Salmochelin-S4 [periplasm]

147. Salmochelin SX facilitated transport periplasm
   Salmochelin-SX [periplasm] <-> Salmochelin-SX [cytosol]

148. Salicin transport via PEPPyr  periplasm
   Phosphoenolpyruvate [cytosol] + Salicin [periplasm] -> Pyruvate [cytosol] + Salicin 6-phosphate [cytosol]
   Genes: SEED_fig_6666666_304718_peg_2527

149. Sulfite transport via ABC system (periplasm)
   ATP [cytosol] + H2O [cytosol] + Sulfite [periplasm] -> ADP [cytosol] + H+ [cytosol] + Phosphate [cytosol] + Sulfite [cytosol]
   Genes: SEED_fig_6666666_304718_peg_1316

150. Spermidine transport out via proton antiport (periplasm)
   Spermidine [cytosol] + H+ [periplasm] -> H+ [cytosol] + Spermidine [periplasm]
   Genes: SEED_fig_6666666_304718_peg_2487

151. Sucrose transport via PEP:Pyr  (periplasm)
   Phosphoenolpyruvate [cytosol] + Sucrose [periplasm] -> Pyruvate [cytosol] + Sucrose 6-phosphate [cytosol]
   Genes: SEED_fig_6666666_304718_peg_1426 and SEED_fig_6666666_304718_peg_2011

152. Taurine transport via ABC system (periplasm), EC 3.6.3.36
   ATP [cytosol] + H2O [cytosol] + Taurine [periplasm] -> ADP [cytosol] + H+ [cytosol] + Phosphate [cytosol] + Taurine [cytosol]

153. Toluene transport via diffusion
   Toluene [periplasm] <-> Toluene [cytosol]

154. Trehalose transport via PEP:Pyr PTS (periplasm), EC 2.7.1.69
   Phosphoenolpyruvate [cytosol] + Trehalose [periplasm] -> Pyruvate [cytosol] + Alpha,alpha'-Trehalose 6-phosphate [cytosol]
   Genes: SEED_fig_6666666_304718_peg_2011 or (SEED_fig_6666666_304718_peg_1426 and SEED_fig_6666666_304718_peg_2011)

155. Urea transport via facilitate diffusion (periplasm)
   Urea [periplasm] <-> Urea [cytosol]

156. L-valine transport via ABC system (periplasm)
   ATP [cytosol] + H2O [cytosol] + L-Valine [periplasm] -> ADP [cytosol] + H+ [cytosol] + Phosphate [cytosol] + L-Valine [cytosol]
   Genes: SEED_fig_6666666_304718_peg_2074 or SEED_fig_6666666_304718_peg_2554

157. Vanillateproton symport transport
   H+ [periplasm] + Vanillate [periplasm] <-> H+ [cytosol] + Vanillate [cytosol]
   Genes: SEED_fig_6666666_304718_peg_1543

158. Vanillinproton symport transport
   H+ [periplasm] + Vanillin [periplasm] <-> H+ [cytosol] + Vanillin [cytosol]
   Genes: SEED_fig_6666666_304718_peg_1543

159. Xanthine transport in via proton symport (periplasm)
   H+ [periplasm] + Xanthine [periplasm] -> H+ [cytosol] + Xanthine [cytosol]
   Genes: SEED_fig_6666666_304718_peg_1165

160. D-xylose transport in via proton symport (periplasm)
   H+ [periplasm] + D-Xylose [periplasm] -> H+ [cytosol] + D-Xylose [cytosol]
   Genes: SEED_fig_6666666_304718_peg_2540

161. L-arabinose transport via proton symport (periplasm)
   L-Arabinose [periplasm] + H+ [periplasm] <-> L-Arabinose [cytosol] + H+ [cytosol]

162. L-arabinose transport via proton antiport (periplasm)
   L-Arabinose [cytosol] + H+ [periplasm] -> H+ [cytosol] + L-Arabinose [periplasm]
   Genes: SEED_fig_6666666_304718_peg_423

163. L-arginine transport via ABC system (periplasm), EC 3.6.3.21
   ATP [cytosol] + H2O [cytosol] + L-Arginine [periplasm] -> ADP [cytosol] + L-Arginine [cytosol] + H+ [cytosol] + Phosphate [cytosol]
   Genes: SEED_fig_6666666_304718_peg_1993 or SEED_fig_6666666_304718_peg_518 or SEED_fig_6666666_304718_peg_638

164. Arginine/ornithine antiporter (periplasm)
   Ornithine [cytosol] + L-Arginine [periplasm] <-> L-Arginine [cytosol] + Ornithine [periplasm]

165. L-arginine transport out via proton antiport (cytoplasm to periplasm)
   L-Arginine [cytosol] + H+ [periplasm] -> H+ [cytosol] + L-Arginine [periplasm]
   Genes: SEED_fig_6666666_304718_peg_1491

166. Ornithine transport via ABC system (periplasm), EC 3.6.3.21
   ATP [cytosol] + H2O [cytosol] + Ornithine [periplasm] -> ADP [cytosol] + H+ [cytosol] + Ornithine [cytosol] + Phosphate [cytosol]
   Genes: SEED_fig_6666666_304718_peg_1993

167. Arsenate reversible transport via symport (periplasm)
   H+ [periplasm] + Arsenate [periplasm] <-> Arsenate [cytosol] + H+ [cytosol]

168. Arsenate transporter via sodium antiport (periplasm)
   Arsenate [cytosol] + Sodium [periplasm] -> Sodium [cytosol] + Arsenate [periplasm]
   Genes: SEED_fig_6666666_304718_peg_263

169. Cadmium (Cd+2) transport out via proton antiport (periplasm)
   Cadmium [cytosol] + H+ [periplasm] + Potassium [periplasm] -> H+ [cytosol] + Potassium [cytosol] + Cadmium [periplasm]
   Genes: (SEED_fig_6666666_304718_peg_1882 and SEED_fig_6666666_304718_peg_966) or (SEED_fig_6666666_304718_peg_544 and SEED_fig_6666666_304718_peg_56)

170. Ammonium transport out via K+ antiport (periplasm)
   Potassium [cytosol] + Ammonium [periplasm] -> Ammonium [cytosol] + Potassium [periplasm]
   Genes: SEED_fig_6666666_304718_peg_1593

171. Cobalt transport out via proton antiporter (periplasm)
   Co2+ [cytosol] + H+ [periplasm] + Potassium [periplasm] -> H+ [cytosol] + Potassium [cytosol] + Co2+ [periplasm]
   Genes: (SEED_fig_6666666_304718_peg_1882 and SEED_fig_6666666_304718_peg_966) or (SEED_fig_6666666_304718_peg_544 and SEED_fig_6666666_304718_peg_56)

172. Iron(II) transport out via antiport (periplasm)
   Fe2+ [cytosol] + H+ [periplasm] + Potassium [periplasm] -> H+ [cytosol] + Potassium [cytosol] + Fe2+ [periplasm]
   Genes: (SEED_fig_6666666_304718_peg_1882 and SEED_fig_6666666_304718_peg_966) or (SEED_fig_6666666_304718_peg_544 and SEED_fig_6666666_304718_peg_56)

173. Iron (II) transport via ABC system (GTP) (periplasm)
   GTP [cytosol] + H2O [cytosol] + Fe2+ [periplasm] -> Fe2+ [cytosol] + GDP [cytosol] + H+ [cytosol] + Phosphate [cytosol]
   Genes: SEED_fig_6666666_304718_peg_1958

174. Nickel transport out via antiport (periplasm)
   Nickel [cytosol] + H+ [periplasm] + Potassium [periplasm] -> H+ [cytosol] + Potassium [cytosol] + Nickel [periplasm]
   Genes: (SEED_fig_6666666_304718_peg_1882 and SEED_fig_6666666_304718_peg_966) or (SEED_fig_6666666_304718_peg_544 and SEED_fig_6666666_304718_peg_56)

175. Zinc transport out via antiport (periplasm)
   Zinc [cytosol] + H+ [periplasm] + Potassium [periplasm] -> H+ [cytosol] + Potassium [cytosol] + Zinc [periplasm]
   Genes: (SEED_fig_6666666_304718_peg_1882 and SEED_fig_6666666_304718_peg_966) or (SEED_fig_6666666_304718_peg_544 and SEED_fig_6666666_304718_peg_56)

176. L-cysteine export via ABC system (cytoplasm to periplasm), EC 3.6.3.21
   ATP [cytosol] + L-Cysteine [cytosol] + H2O [cytosol] -> ADP [cytosol] + H+ [cytosol] + Phosphate [cytosol] + L-Cysteine [periplasm]
   Genes: SEED_fig_6666666_304718_peg_4204 and SEED_fig_6666666_304718_peg_4205

177. L-cysteine uptake via ABC system (periplasm), EC 3.6.3.21
   ATP [cytosol] + H2O [cytosol] + L-Cysteine [periplasm] -> ADP [cytosol] + L-Cysteine [cytosol] + H+ [cytosol] + Phosphate [cytosol]
   Genes: SEED_fig_6666666_304718_peg_518

178. L-cysteine export via facilitated transport
   L-Cysteine [cytosol] -> L-Cysteine [periplasm]
   Genes: SEED_fig_6666666_304718_peg_3561

179. D-arabinose transport via ABC system (periplasm)
   ATP [cytosol] + H2O [cytosol] + D Arabinose [periplasm] -> ADP [cytosol] + H+ [cytosol] + Phosphate [cytosol] + D Arabinose [cytosol]
   Genes: SEED_fig_6666666_304718_peg_2119

180. D-arabinose transport via proton antiport (periplasm)
   H+ [periplasm] + D Arabinose [cytosol] -> H+ [cytosol] + D Arabinose [periplasm]
   Genes: SEED_fig_6666666_304718_peg_113 or SEED_fig_6666666_304718_peg_423

181. D-arabinose transport via proton symport (periplasm)
   H+ [periplasm] + D Arabinose [periplasm] -> H+ [cytosol] + D Arabinose [cytosol]
   Genes: SEED_fig_6666666_304718_peg_370

182. Indole transport via proton symport, irreversible (periplasm)
   H+ [cytosol] + Indole [cytosol] -> H+ [periplasm] + Indole [periplasm]
   Genes: SEED_fig_6666666_304718_peg_1380 or (SEED_fig_6666666_304718_peg_1379 and SEED_fig_6666666_304718_peg_1380) or (SEED_fig_6666666_304718_peg_1380 and SEED_fig_6666666_304718_peg_562) or (SEED_fig_6666666_304718_peg_1379 and SEED_fig_6666666_304718_peg_1380 and SEED_fig_6666666_304718_peg_562)

183. Indole transport via proton symport, reversible (periplasm)
   H+ [periplasm] + Indole [periplasm] <-> H+ [cytosol] + Indole [cytosol]

184. L-lysine transport via ABC system (periplasm), EC 3.6.3.21
   ATP [cytosol] + H2O [cytosol] + L-Lysine [periplasm] -> ADP [cytosol] + H+ [cytosol] + L-Lysine [cytosol] + Phosphate [cytosol]
   Genes: SEED_fig_6666666_304718_peg_1993 or SEED_fig_6666666_304718_peg_638 or (SEED_fig_6666666_304718_peg_470 and SEED_fig_6666666_304718_peg_638)

185. L-lysine transport out via proton antiport (cytoplasm to periplasm)
   L-Lysine [cytosol] + H+ [periplasm] -> H+ [cytosol] + L-Lysine [periplasm]
   Genes: SEED_fig_6666666_304718_peg_1491 or SEED_fig_6666666_304718_peg_495

186. Melibiose transport in via symport (periplasm)
   H+ [periplasm] + Melibiose [periplasm] -> H+ [cytosol] + Melibiose [cytosol]
   Genes: SEED_fig_6666666_304718_peg_330

187. Melibiose transport in via antiport (periplasm)
   Melibiose [cytosol] + H+ [periplasm] -> H+ [cytosol] + Melibiose [periplasm]
   Genes: SEED_fig_6666666_304718_peg_423

188. L-threonine transport via ABC system (periplasm)
   ATP [cytosol] + H2O [cytosol] + L-Threonine [periplasm] -> ADP [cytosol] + H+ [cytosol] + Phosphate [cytosol] + L-Threonine [cytosol]
   Genes: SEED_fig_6666666_304718_peg_2074

189. L-threonine efflux transport via proton antiport (periplasm)
   L-Threonine [cytosol] + H+ [periplasm] -> H+ [cytosol] + L-Threonine [periplasm]
   Genes: SEED_fig_6666666_304718_peg_1013 or SEED_fig_6666666_304718_peg_1866 or SEED_fig_6666666_304718_peg_2216

Subsystem: Transport, Inner Membrane